One subsystem of Faecalibacterium prausnitzii A2 165 (maitevs/proyecto_redes), a genome-scale metabolic model of Faecalibacterium prausnitzii: 9 reactions.
The model file names no subsystems; reactions are grouped by the subsystem or pathway that their identifiers have in BiGG, VMH, KEGG or MetaCyc, so a group may be only a fragment of its pathway.

1. Chondroitin sulfate lyase ABC, CS_A
   Chondroitin sulfate A (GalNAc4S-GlcA) proteoglycan + 2 H2O => Not degradable product CSABCPASE-A/B, Gal4S-Gal-Xyl-L-ser-protein + 2 Dimer GalNAc4S-GlcA  (extracellular)

2. Chondro-4-sulfatase
   Dimer GalNAc4S-GlcA + H2O => Dimer GalNAc-GlcA + H+ + Sulfate  (extracellular)

3. Beta-glucuronidase/ chondroitinase
   Dimer GalNAc-GlcA + H2O => N-acetyl-D-galactosamine + D-glucuronate  (extracellular)

4. Chondroitin sulfate lyase ABC, CS_B
   Chondroitin sulfate B / dermatan sulfate (IdoA2S-GalNAc4S) proteoglycan + 2 H2O => Not degradable product CSABCPASE-A/B, Gal4S-Gal-Xyl-L-ser-protein + Dimer GalNAc4S-GlcA + Dimer GalNAc4S-IdoA2S  (extracellular)

5. Chondro-4-sulfatase
   Dimer GalNAc4S-IdoA2S + H2O => Dimer GalNAc-IdoA2S + H+ + Sulfate  (extracellular)

6. Iduronate 2-sulfatase
   Dimer GalNAc-IdoA2S + H2O => Dimer GalNAc-IdoA + H+ + Sulfate  (extracellular)

7. L-iduronidase
   Dimer GalNAc-IdoA + H2O => N-acetyl-D-galactosamine + L-iduronate  (extracellular)

8. Chondroitin sulfate lyase ABC, CS_C
   Chondroitin sulfate C (GalNAc6S-GlcA) proteoglycan + 2 H2O => 2 Dimer GalNAc6S-GlcA + Not degradable product CSABCPASE-C, Gal6S-Gal-Xyl-L-ser-protein  (extracellular)

9. Chondro-6-sulfatase
   Dimer GalNAc6S-GlcA + H2O => Dimer GalNAc-GlcA + H+ + Sulfate  (extracellular)

Subsystem: Chondroitin sulfate degradation